Organism: Mus musculus
Category: Metabolite Pathway / Metabolic

Summary:
A triglyceride (TG, triacylglycerol, TAG, or triacylglyceride) is an ester derived from glycerol and three fatty acids. Triglycerides are the main constituents of body fat in humans and other animals, as well as vegetable fat. They are also present in the blood to enable the bidirectional transference of adipose fat and blood glucose from the liver, and are a major component of human skin oils (Wikipedia). De novo biosynthesis of triglycerides is also known as the phosphatidic acid pathway, and it is mainly associated with the liver and adipose tissue. All membrane-localized enzymes are coloured dark green in the image. First, dihydroxyacetone phosphate (or glycerone phosphate) from glycolysis is used by the cytosolic enzyme glycerol-3-phosphate dehydrogenase [NAD(+)] to synthesize sn-glycerol 3-phosphate. Second, the mitochondrial outer membrane enzyme glycerol-3-phosphate acyltransferase esterifies an acyl-group to the sn-1 position of sn-glycerol 3-phosphate to form 1-acyl-sn-glycerol 3-phosphate (lysophosphatidic acid or LPA). The next three steps are localized to the endoplasmic reticulum membrane. The enzyme 1-acyl-sn-glycerol-3-phosphate acyltransferase converts LPA into phosphatidic acid (1,2-diacyl-sn-glycerol 3-phosphate) by esterifying an acyl-group to the sn-2 position of the glycerol backbone. Next, magnesium-dependent phosphatidate phosphatase catalyzes the conversion of phosphatidic acid into diacylglycerol. Last, the enzyme diacylglycerol O-acyltransferase synthesizes triacylglycerol from diacylglycerol and a fatty acyl-CoA.

Proteins:
Diacylglycerol O-acyltransferase 1 (Dgat1, Q9Z2A7); Glycerol-3-phosphate acyltransferase 1, mitochondrial (Gpam, Q61586); Phosphatidate phosphatase LPIN1 (Lpin1, Q91ZP3); 1-acyl-sn-glycerol-3-phosphate acyltransferase beta (Agpat2, Q8K3K7); Glycerol-3-phosphate dehydrogenase [NAD(+)], cytoplasmic (Gpd1, P13707)

Metabolites:
Coenzyme A; DG(20:5(5Z,8Z,11Z,14Z,17Z)/20:5(5Z,8Z,11Z,14Z,17Z)/0:0); Dihydroxyacetone phosphate; Eicosapentaenoyl-CoA; Glycerol 3-phosphate; Hydrogen Ion; LPA(20:5(5Z,8Z,11Z,14Z,17Z)/0:0); NAD; NADH; Osbondoyl-CoA; PA(20:5(5Z,8Z,11Z,14Z,17Z)/20:5(5Z,8Z,11Z,14Z,17Z)); Phosphate; TG(20:5(5Z,8Z,11Z,14Z,17Z)/20:5(5Z,8Z,11Z,14Z,17Z)/22:5(4Z,7Z,10Z,13Z,16Z)); Water

Steps:
1. NADH + Dihydroxyacetone phosphate + Hydrogen Ion => NAD + Glycerol 3-phosphate; catalysed by Glycerol-3-phosphate dehydrogenase [NAD(+)], cytoplasmic (Gpd1)
2. Eicosapentaenoyl-CoA + Glycerol 3-phosphate => Coenzyme A + LPA(20:5(5Z,8Z,11Z,14Z,17Z)/0:0); catalysed by Glycerol-3-phosphate acyltransferase 1, mitochondrial (Gpam)
3. Transport: LPA(20:5(5Z,8Z,11Z,14Z,17Z)/0:0) [Mitochondrial Outer Membrane] => LPA(20:5(5Z,8Z,11Z,14Z,17Z)/0:0) [Endoplasmic Reticulum Membrane]
4. Eicosapentaenoyl-CoA + LPA(20:5(5Z,8Z,11Z,14Z,17Z)/0:0) => Coenzyme A + PA(20:5(5Z,8Z,11Z,14Z,17Z)/20:5(5Z,8Z,11Z,14Z,17Z)); catalysed by 1-acyl-sn-glycerol-3-phosphate acyltransferase beta (Agpat2)
5. Water + PA(20:5(5Z,8Z,11Z,14Z,17Z)/20:5(5Z,8Z,11Z,14Z,17Z)) => DG(20:5(5Z,8Z,11Z,14Z,17Z)/20:5(5Z,8Z,11Z,14Z,17Z)/0:0) + Phosphate; catalysed by Phosphatidate phosphatase LPIN1 (Lpin1)
6. Osbondoyl-CoA + DG(20:5(5Z,8Z,11Z,14Z,17Z)/20:5(5Z,8Z,11Z,14Z,17Z)/0:0) => Coenzyme A + TG(20:5(5Z,8Z,11Z,14Z,17Z)/20:5(5Z,8Z,11Z,14Z,17Z)/22:5(4Z,7Z,10Z,13Z,16Z)); catalysed by Diacylglycerol O-acyltransferase 1 (Dgat1)

Linked pathways:
Glycolysis via Dihydroxyacetone phosphate

References:
PMID 8944226, PMID 3027100, PMID 3755721, PMID 3015943, PMID 11792863, PMID 11138012, PMID 16141072

Pathway: De Novo Triacylglycerol Biosynthesis TG(20:5(5Z,8Z,11Z,14Z,17Z)/20:5(5Z,8Z,11Z,14Z,17Z)/22:5(4Z,7Z,10Z,13Z,16Z)) (SMP0068189, PW069199)